One subsystem of AGORA2 Escherichia coli P0302308 11, a genome-scale metabolic model of Escherichia coli P0302308 11, version 2.01: 11 reactions and 19 genes.

reaction | equation | compartment | EC | gene rule | PMID
glutamate racemase | D-Glutamate ⇌ L-glutamate | cytosol | 5.1.1.3 | 1116159.3.4411.peg | -
4-aminobutyrate transaminase | 4-Aminobutanoate + 2-Oxoglutarate ⇌ L-glutamate + Succinic semialdehyde | cytosol | 2.6.1.19 | ECP030230811_RS07860 or ECP030230811_RS14960 | -
L-Alanine Transaminase | 2-Oxoglutarate + L-alanine ⇌ L-glutamate + Pyruvate | cytosol | 2.6.1.2 | 1116159.3.2552.peg | -
Glutamine Synthetase | ATP + L-glutamate + Ammonium → ADP + L-glutamine + H+ + phosphate | cytosol | 6.3.1.2 | 1116159.3.4303_18.peg | -
glutaminase | L-glutamine + H2O → L-glutamate + Ammonium | cytosol | 1.4.1.13, 1.4.7.1, 3.5.1.2, 3.5.1.38, 4.3.3.6, 6.3.4.2, 6.3.5.2, 6.3.5.4, 6.3.5.5 | 1116159.3.1832.peg or 1116159.3.560.peg | -
Glutamate Decarboxylase | L-glutamate + H+ → 4-Aminobutanoate + CO2 | cytosol | 4.1.1.15 | ECP030230811_RS09090 or ECP030230811_RS09085 or ECP030230811_RS19805 | -
glutamate dehydrogenase (NADP) | L-glutamate + H2O + NADP+ ⇌ 2-Oxoglutarate + H+ + NADPH + Ammonium | cytosol | 1.4.1.4 | 1116159.3.1678_8.peg | -
L-Glutamate:NADP+ oxidoreductase (transaminating) | 2 L-glutamate + NADP+ ⇌ 2-Oxoglutarate + L-glutamine + H+ + NADPH | cytosol | 1.4.1.13 | ECP030230811_RS18235 and (ECP030230811_RS14785 or ECP030230811_RS18240) | -
glutamate synthase (NADH2) | 2-Oxoglutarate + L-glutamine + H+ + NADH → 2 L-glutamate + NAD+ | cytosol | 1.4.1.13 | 1116159.3.2754_2.peg or 1116159.3.3199_2.peg or 1116159.3.3612_1.peg or 1116159.3.3613_2.peg | -
1-pyrroline-5-carboxylate dehydrogenase | 1-Pyrroline-5-carboxylate + 2 H2O + NAD+ → L-glutamate + H+ + NADH | cytosol | 1.5.1.12 | ECP030230811_RS06350 | -
1-pyrroline-5-carboxylate dehydrogenase | L-Glutamate 5-semialdehyde + H2O + NAD+ → L-glutamate + 2 H+ + NADH | cytosol | 1.5.1.12 | ECP030230811_RS06350 | -

Subsystem: Glutamate metabolism